Zea_mays_SEED_model (pascalschlaepferprivate/fba_model_tests): Cutin, suberine and wax biosynthesis
Organism: an organism or community that the file does not name
6 reactions.
The model file names no subsystems; reactions are grouped by the subsystem or pathway that their identifiers have in BiGG, VMH, KEGG or MetaCyc, so a group may be only a fragment of its pathway.

reaction | equation | compartment | EC | gene rule | PMID
rxn16289_c0: Hexadecanoic acid:fatty acid omega-hydroxylase | NADPH + O2 + H+ + Palmitate → H2O + NADP + 16-Hydroxypalmitate | cytosol_0 | 1.14.-.-, 1.14.13.- | unknown gene | -
rxn16289_r0: Hexadecanoic acid:fatty acid omega-hydroxylase | NADPH + O2 + H+ + Palmitate → H2O + NADP + 16-Hydroxypalmitate | endoplasmic_Reticulum_0 | 1.14.-.-, 1.14.13.- | unknown gene | -
rxn16291_c0: cis 9 10 epoxystearate NADPH oxygen oxidoreductase 18 hydroxylating | NADPH + O2 + H+ + 8-(3-octyloxiran-2-yl)octanoate → H2O + NADP + 18,9(10)-HEpSTA(1-) | cytosol_0 | 1.14.-.-, 1.14.13.- | unknown gene | -
rxn16291_r0: cis 9 10 epoxystearate NADPH oxygen oxidoreductase 18 hydroxylating r0 | NADPH + O2 + H+ + 8-(3-octyloxiran-2-yl)octanoate → H2O + NADP + 18,9(10)-HEpSTA(1-) | endoplasmic_Reticulum_0 | 1.14.-.-, 1.14.13.- | unknown gene | -
rxn16300_c0: 9,10-dihydroxystearate,NADPH:oxygen oxidoreductase (18-hydroxylating) | NADPH + O2 + H+ + 9,10-Dihydroxystearic acid → H2O + NADP + 9,10,18-Trihydroxystearate | cytosol_0 | 1.14.-.-, 1.14.13.- | unknown gene | -
rxn16300_r0: 9,10-dihydroxystearate,NADPH:oxygen oxidoreductase (18-hydroxylating) | NADPH + O2 + H+ + 9,10-Dihydroxystearic acid → H2O + NADP + 9,10,18-Trihydroxystearate | endoplasmic_Reticulum_0 | 1.14.-.-, 1.14.13.- | unknown gene | -